Endocytosis - Alteromonas mediterranea U4
KEGG pathway amal04144
Organism: Alteromonas mediterranea U4 (Prokaryotes > Bacteria > other Gammaproteobacteria > Alteromonas)
Derived from the reference map by orthology, which does not show that the pathway is active here.
Class: Cellular Processes > Transport and catabolism

## Genes
I607_15880: phospholipase [K01115; EC 3.1.4.4]
